Pathway: Metabolic pathways - Cutaneotrichosporon cavernicola (part 9 of 9)
KEGG pathway ccac01100
Organism: Cutaneotrichosporon cavernicola (Eukaryotes > Fungi > Basidiomycetes > Tremellomycetes)
Projected from a reference pathway through KEGG orthologs, so not all of it need apply to this organism.

## Further reactions
  (R)-Lactaldehyde <=> Methylglyoxal. (R)-Lactaldehyde + NAD+ <=> Methylglyoxal + NADH + H+ (R02527, EC 1.1.1.79). Catalysed by glyoxylate/hydroxypyruvate reductase: CcaverHIS019_0605050.
  (R)-S-Lactoylglutathione <=> Methylglyoxal. (R)-S-Lactoylglutathione <=> Glutathione + Methylglyoxal (R02530, EC 4.4.1.5). Catalysed by lactoylglutathione lyase: GLO1 (CcaHIS019_0201800).
  N-Trimethyl-2-aminoethylphosphonate <=> CMP-N-trimethyl-2-aminoethylphosphonate. CTP + N-Trimethyl-2-aminoethylphosphonate <=> Diphosphate + CMP-N-trimethyl-2-aminoethylphosphonate (R02590, EC 2.7.7.15). Catalysed by choline-phosphate cytidylyltransferase: PCT1.
  beta-D-Fructose 6-phosphate <=> alpha-D-Glucose 6-phosphate. alpha-D-Glucose 6-phosphate <=> beta-D-Fructose 6-phosphate (R02740, EC 5.3.1.9). Catalysed by glucose-6-phosphate isomerase: PGI1.
  XTP <=> Xanthosine 5'-phosphate. XTP + H2O <=> Xanthosine 5'-phosphate + Diphosphate (R02720, EC 3.6.1.66). Catalysed by XTP/dITP diphosphohydrolase: HAM1.
  Pantetheine <=> Pantetheine 4'-phosphate. ATP + Pantetheine <=> ADP + Pantetheine 4'-phosphate (R02971, EC 2.7.1.33). Catalysed by type II pantothenate kinase: CcaverHIS019_0301720.
  Leukotriene B4 <=> Leukotriene A4. Leukotriene A4 + H2O <=> Leukotriene B4 (R03057, EC 3.3.2.6). Catalysed by leukotriene-A4 hydrolase: LAP2 (CcaHIS019_0212700).
  O-Acetyl-L-homoserine <=> L-Cystathionine. O-Acetyl-L-homoserine + L-Cysteine <=> L-Cystathionine + Acetate (R03217, EC 2.5.1.48). Catalysed by cystathionine gamma-synthase: STR2.
  4-Trimethylammoniobutanal <=> 4-Trimethylammoniobutanoate. 4-Trimethylammoniobutanal + NAD+ + H2O <=> 4-Trimethylammoniobutanoate + NADH + H+ (R03283, EC 1.2.1.3). Catalysed by aldehyde dehydrogenase (NAD+): CcaverHIS019_0202890, CcaverHIS019_0209530, HFD1, CcaverHIS019_0403610, CcaverHIS019_0404640, CcaverHIS019_0700600; aldehyde dehydrogenase family 7 member A1: CcaverHIS019_0510190.
  4-Trimethylammoniobutanoate <=> Carnitine. 4-Trimethylammoniobutanoate + 2-Oxoglutarate + Oxygen <=> Carnitine + Succinate + CO2 (R02397, EC 1.14.11.1). Catalysed by gamma-butyrobetaine dioxygenase: CcaverHIS019_0202290 (CcaHIS019_0202290), CcaverHIS019_0211440 (CcaHIS019_0211440).
  Pseudouridine <=> Pseudouridine 5'-phosphate. ATP + Pseudouridine <=> ADP + Pseudouridine 5'-phosphate (R03315, EC 2.7.1.83). Catalysed by pseudouridylate synthase / pseudouridine kinase: CcaverHIS019_0206120.
  N6,N6,N6-Trimethyl-L-lysine <=> (3S)-3-Hydroxy-N6,N6,N6-trimethyl-L-lysine. N6,N6,N6-Trimethyl-L-lysine + 2-Oxoglutarate + Oxygen <=> (3S)-3-Hydroxy-N6,N6,N6-trimethyl-L-lysine + Succinate + CO2 (R03451, EC 1.14.11.8). Catalysed by trimethyllysine dioxygenase: CcaverHIS019_0405460 (CcaHIS019_0405460).
  2-Carboxy-2,5-dihydro-5-oxofuran-2-acetate <=> 2-Oxo-2,3-dihydrofuran-5-acetate. 2-Carboxy-2,5-dihydro-5-oxofuran-2-acetate <=> 2-Oxo-2,3-dihydrofuran-5-acetate + CO2 (R03470, EC 4.1.1.44). Catalysed by 4-carboxymuconolactone decarboxylase: CcaverHIS019_0202810 (CcaHIS019_0202810).
  2-Hydroxyglutarate <=> 2-Oxoglutarate. 2-Hydroxyglutarate + FAD <=> 2-Oxoglutarate + FADH2 (R03534, EC 1.1.99.2). Catalysed by 2-hydroxyglutarate dehydrogenase: CcaverHIS019_0107690 (CcaHIS019_0107690).
  Cyanate <=> Carbamate. Cyanate + H+ + HCO3- <=> CO2 + Carbamate (R03546, EC 4.2.1.104). Catalysed by cyanate lyase: cyn1 (CcaHIS019_0106570).
  Carbamate <=> Carbamoyl phosphate. ATP + Carbamate <=> ADP + Carbamoyl phosphate (R01395, EC 6.3.5.5). Catalysed by carbamoyl-phosphate synthase large subunit: CPA2; carbamoyl-phosphate synthase small subunit: CPA1; carbamoyl-phosphate synthase / aspartate carbamoyltransferase: URA2.
  D-Allose 6-phosphate <=> D-Allulose 6-phosphate (R09030, EC 5.3.1.6). Catalysed by ribose 5-phosphate isomerase B: CcaverHIS019_0411780.
  Linoleate <=> Phosphatidylcholine. Phosphatidylcholine + H2O <=> 1-Acyl-sn-glycero-3-phosphocholine + Linoleate (R07064, EC 3.1.1.4). Catalysed by secretory phospholipase A2: CcaverHIS019_0600240.
  Glutaminyl-tRNA <=> L-Glutamine. ATP + L-Glutamine + tRNA(Gln) <=> AMP + Diphosphate + Glutaminyl-tRNA (R03652, EC 6.1.1.18). Catalysed by glutaminyl-tRNA synthetase: GLN4 (CcaHIS019_0407240).
  2-Dehydro-3-deoxy-L-fuconate <=> L-Fuconate. L-Fuconate <=> 2-Dehydro-3-deoxy-L-fuconate + H2O (R03688, EC 4.2.1.68). Catalysed by L-fuconate dehydratase: CcaverHIS019_0608080 (CcaHIS019_0608080).
  Aminoacetone <=> Methylglyoxal. Aminoacetone + H2O + Oxygen <=> Methylglyoxal + Ammonia + Hydrogen peroxide (R02529, EC 1.4.3.21). Catalysed by primary-amine oxidase: CcaverHIS019_0300680, CcaverHIS019_0303460, AMO1.
  Phylloquinone <=> Phylloquinol. Phylloquinone + NADH + H+ <=> Phylloquinol + NAD+ (R03816, EC 1.6.5.2). Catalysed by NAD(P)H dehydrogenase (quinone): CcaverHIS019_0209060.
  Tryparedoxin <=> Tryparedoxin disulfide. 2'-Deoxyribonucleoside diphosphate + Tryparedoxin disulfide + H2O <=> Ribonucleoside diphosphate + Tryparedoxin (R08363, EC 1.17.4.1). Catalysed by ribonucleoside-diphosphate reductase subunit M1: RNR1; ribonucleoside-diphosphate reductase subunit M2: CcaverHIS019_0306610, CcaverHIS019_0403520.
  Protein lysine <=> Protein N6-methyl-L-lysine. Protein lysine + S-Adenosyl-L-methionine <=> Protein N6-methyl-L-lysine + S-Adenosyl-L-homocysteine (R03875, EC 2.1.1.359, 2.1.1.360). Catalysed by [histone H3]-lysine79 N-trimethyltransferase: DOT1 (CcaHIS019_0606110); [histone H3]-lysine36 N-trimethyltransferase: SET2 (CcaHIS019_0203370).
  Protein N6-methyl-L-lysine <=> Protein N6,N6-dimethyl-L-lysine. S-Adenosyl-L-methionine + Protein N6-methyl-L-lysine <=> S-Adenosyl-L-homocysteine + Protein N6,N6-dimethyl-L-lysine (R04866, EC 2.1.1.359, 2.1.1.360, 2.1.1.362). Catalysed by [histone H3]-lysine79 N-trimethyltransferase: DOT1; [histone H4]-N-methyl-L-lysine20 N-methyltransferase: CcaverHIS019_0503730 (CcaHIS019_0503730); [histone H3]-lysine36 N-trimethyltransferase: SET2.
  Protein N6,N6-dimethyl-L-lysine <=> Protein N6,N6,N6-trimethyl-L-lysine. S-Adenosyl-L-methionine + Protein N6,N6-dimethyl-L-lysine <=> S-Adenosyl-L-homocysteine + Protein N6,N6,N6-trimethyl-L-lysine (R04867, EC 2.1.1.359, 2.1.1.360). Catalysed by [histone H3]-lysine79 N-trimethyltransferase: DOT1; [histone H3]-lysine36 N-trimethyltransferase: SET2.
  Glutaminyl-tRNA <=> L-Glutamyl-tRNA(Gln). Glutaminyl-tRNA + L-Glutamate + Orthophosphate + ADP <=> L-Glutamyl-tRNA(Gln) + L-Glutamine + ATP + H2O (R03905, EC 6.3.5.7). Catalysed by aspartyl-tRNA(Asn)/glutamyl-tRNA(Gln) amidotransferase subunit A: HER2 (CcaHIS019_0112180), CcaverHIS019_0510160 (CcaHIS019_0510160); aspartyl-tRNA(Asn)/glutamyl-tRNA(Gln) amidotransferase subunit B: PET112 (CcaHIS019_0502720).
  3-Hydroxyisovaleryl-CoA <=> 3-Methylcrotonyl-CoA. 3-Hydroxyisovaleryl-CoA <=> 3-Methylcrotonyl-CoA + H2O (R04137, EC 4.2.1.17). Catalysed by enoyl-CoA hydratase: CcaverHIS019_0204610.
  Globoside <=> alpha-D-Galactosyl-(1->4)-beta-D-galactosyl-(1->4)-beta-D-glucosyl-(1<->1)-ceramide. alpha-D-Galactosyl-(1->4)-beta-D-galactosyl-(1->4)-beta-D-glucosyl-(1<->1)-ceramide + N-Acetyl-D-galactosamine <=> Globoside + H2O (R04184, EC 3.2.1.52). Catalysed by hexosaminidase: NAG1, CcaverHIS019_0109160.
  alpha-D-Galactosyl-(1->4)-beta-D-galactosyl-(1->4)-beta-D-glucosyl-(1<->1)-ceramide <=> Lactosylceramide. alpha-D-Galactosyl-(1->4)-beta-D-galactosyl-(1->4)-beta-D-glucosyl-(1<->1)-ceramide + H2O <=> D-Galactose + Lactosylceramide (R03618, EC 3.2.1.22). Catalysed by alpha-galactosidase: CcaverHIS019_0102320.
  (2S,3S)-3-Hydroxy-2-methylbutanoyl-CoA <=> 2-Methylacetoacetyl-CoA. (2S,3S)-3-Hydroxy-2-methylbutanoyl-CoA + NAD+ <=> 2-Methylacetoacetyl-CoA + NADH + H+ (R04203, EC 1.1.1.35). Catalysed by 3-hydroxyacyl-CoA dehydrogenase: CcaverHIS019_0305870, CcaverHIS019_0309980, CcaverHIS019_0312380.
  (2S,3S)-3-Hydroxy-2-methylbutanoyl-CoA <=> 2-Methylbut-2-enoyl-CoA. (2S,3S)-3-Hydroxy-2-methylbutanoyl-CoA <=> 2-Methylbut-2-enoyl-CoA + H2O (R04204, EC 4.2.1.17). Catalysed by enoyl-CoA hydratase: CcaverHIS019_0204610.
  2-Methylbut-2-enoyl-CoA <=> (S)-2-Methylbutanoyl-CoA. (S)-2-Methylbutanoyl-CoA + Acceptor <=> 2-Methylbut-2-enoyl-CoA + Reduced acceptor (R03172, EC 1.3.8.5, 1.3.8.7). Catalysed by acyl-CoA dehydrogenase: CcaverHIS019_0103770, CcaverHIS019_0108150, CcaverHIS019_0406560; short-chain 2-methylacyl-CoA dehydrogenase: CcaverHIS019_0604440.
  CMP-2-aminoethylphosphonate <=> Diacylglyceryl-2-aminoethylphosphonate. CMP-2-aminoethylphosphonate + 1,2-Diacyl-sn-glycerol <=> CMP + Diacylglyceryl-2-aminoethylphosphonate (R04920, EC 2.7.8.1). Catalysed by ethanolaminephosphotransferase: CcaverHIS019_0109870.
  trans-3-Hydroxy-L-proline <=> 1-Pyrroline-2-carboxylate. trans-3-Hydroxy-L-proline <=> 1-Pyrroline-2-carboxylate + H2O (R04374, EC 4.2.1.77). Catalysed by trans-L-3-hydroxyproline dehydratase: CcaverHIS019_0312460 (CcaHIS019_0312460).
  O-1-Alk-1-enyl-2-acyl-sn-glycero-3-phosphoethanolamine <=> 1-Alkenyl-2-acylglycerol. O-1-Alk-1-enyl-2-acyl-sn-glycero-3-phosphoethanolamine + CMP <=> 1-Alkenyl-2-acylglycerol + CDP-ethanolamine (R07384, EC 2.7.8.1). Catalysed by ethanolaminephosphotransferase: CcaverHIS019_0109870.
  O-1-Alk-1-enyl-2-acyl-sn-glycero-3-phosphoethanolamine <=> 2-Acyl-1-(1-alkenyl)-sn-glycero-3-phosphate. O-1-Alk-1-enyl-2-acyl-sn-glycero-3-phosphoethanolamine + H2O <=> 2-Acyl-1-(1-alkenyl)-sn-glycero-3-phosphate + Ethanolamine (R07385, EC 3.1.4.4). Catalysed by phospholipase D1/2: SPO14, CcaverHIS019_0311940.
  Phosphatidylinositol-3,4,5-trisphosphate <=> 1-Phosphatidyl-D-myo-inositol 4,5-bisphosphate. Phosphatidylinositol-3,4,5-trisphosphate + H2O <=> 1-Phosphatidyl-D-myo-inositol 4,5-bisphosphate + Orthophosphate (R04513, EC 3.1.3.67). Catalysed by phosphatidylinositol-3,4,5-trisphosphate 3-phosphatase and dual-specificity protein phosphatase PTEN: TEP1.
  N-Acetyl-D-galactosaminyl-(N-acetylneuraminyl)-D-galactosyl-D-glucosylceramide <=> GM3. N-Acetyl-D-galactosaminyl-(N-acetylneuraminyl)-D-galactosyl-D-glucosylceramide + H2O <=> GM3 + N-Acetyl-D-galactosamine (R04586, EC 3.2.1.52). Catalysed by hexosaminidase: NAG1, CcaverHIS019_0109160.
  5-Hydroxyindoleacetaldehyde <=> 5-Hydroxyindoleacetate. 5-Hydroxyindoleacetaldehyde + NAD+ + H2O <=> 5-Hydroxyindoleacetate + H+ + NADH (R04903, EC 1.2.1.3). Catalysed by aldehyde dehydrogenase (NAD+): CcaverHIS019_0202890, CcaverHIS019_0209530, HFD1, CcaverHIS019_0403610, CcaverHIS019_0404640, CcaverHIS019_0700600; aldehyde dehydrogenase family 7 member A1: CcaverHIS019_0510190.
  5-Hydroxykynurenamine <=> 5-Hydroxykynurenine. 5-Hydroxykynurenamine + CO2 <=> 5-Hydroxykynurenine (R04909, EC 4.1.1.28). Catalysed by aromatic-L-amino-acid/L-tryptophan decarboxylase: CcaverHIS019_0511140.
  Se-Methyl-L-selenocysteine <=> Methaneselenol. Se-Methyl-L-selenocysteine + H2O <=> Pyruvate + Ammonia + Methaneselenol (R09366, EC 4.4.1.1). Catalysed by cystathionine gamma-lyase: CYS3.
  L-Selenocysteine <=> L-Selenocystathionine. O-Phosphorylhomoserine + L-Selenocysteine <=> L-Selenocystathionine + Orthophosphate (R04944, EC 2.5.1.48). Catalysed by cystathionine gamma-synthase: STR2.
  Selenohomocysteine <=> L-Selenomethionine. Selenohomocysteine + 5-Methyltetrahydropteroyltri-L-glutamate <=> L-Selenomethionine + Tetrahydropteroyltri-L-glutamate (R09365, EC 2.1.1.14). Catalysed by 5-methyltetrahydropteroyltriglutamate--homocysteine methyltransferase: MET6.
  L-Selenomethionine <=> Methaneselenol. L-Selenomethionine + H2O <=> Methaneselenol + Ammonia + 2-Oxobutanoate (R04770, EC 4.4.1.1). Catalysed by cystathionine gamma-lyase: CYS3.
  L-Selenomethionine <=> Selenomethionyl-tRNA(Met). ATP + L-Selenomethionine + tRNA(Met) <=> AMP + Diphosphate + Selenomethionyl-tRNA(Met) (R04773, EC 6.1.1.10). Catalysed by methionyl-tRNA synthetase: MSM1 (CcaHIS019_0204580), MES1 (CcaHIS019_0311260).
  L-Selenocysteine <=> L-Selenocystathionine. O-Succinyl-L-homoserine + L-Selenocysteine <=> L-Selenocystathionine + Succinate (R04946, EC 2.5.1.48). Catalysed by cystathionine gamma-synthase: STR2.
  GA2 <=> Lactosylceramide. GA2 + H2O <=> Lactosylceramide + N-Acetyl-D-galactosamine (R03492, EC 3.2.1.52). Catalysed by hexosaminidase: NAG1, CcaverHIS019_0109160.
  trans-3-Chloroacrylic acid <=> trans-3-Chloroallyl aldehyde. trans-3-Chloroallyl aldehyde + H2O <=> trans-3-Chloroacrylic acid + 2 H+ (R05237, EC 1.2.1.3). Catalysed by aldehyde dehydrogenase (NAD+): CcaverHIS019_0202890, CcaverHIS019_0209530, HFD1, CcaverHIS019_0403610, CcaverHIS019_0404640, CcaverHIS019_0700600.
  trans-3-Chloroallyl aldehyde <=> trans-3-Chloro-2-propene-1-ol. trans-3-Chloro-2-propene-1-ol + NAD+ <=> trans-3-Chloroallyl aldehyde + NADH + H+ (R05233, EC 1.1.1.1). Catalysed by S-(hydroxymethyl)glutathione dehydrogenase / alcohol dehydrogenase: CcaverHIS019_0207590; alcohol dehydrogenase, propanol-preferring: ADH1, CcaverHIS019_0113560, CcaverHIS019_0511310, CcaverHIS019_0603550.
  cis-3-Chloroacrylic acid <=> cis-3-Chloroallyl aldehyde. cis-3-Chloroallyl aldehyde + H2O <=> cis-3-Chloroacrylic acid + 2 H+ (R05238, EC 1.2.1.3). Catalysed by aldehyde dehydrogenase (NAD+): CcaverHIS019_0202890, CcaverHIS019_0209530, HFD1, CcaverHIS019_0403610, CcaverHIS019_0404640, CcaverHIS019_0700600.
  cis-3-Chloroallyl aldehyde <=> cis-3-Chloro-2-propene-1-ol. cis-3-Chloro-2-propene-1-ol + NAD+ <=> cis-3-Chloroallyl aldehyde + NADH + H+ (R05234, EC 1.1.1.1). Catalysed by S-(hydroxymethyl)glutathione dehydrogenase / alcohol dehydrogenase: CcaverHIS019_0207590; alcohol dehydrogenase, propanol-preferring: ADH1, CcaverHIS019_0113560, CcaverHIS019_0511310, CcaverHIS019_0603550.
  Chloroacetic acid <=> Chloroacetaldehyde. Chloroacetaldehyde + NAD+ + H2O <=> Chloroacetic acid + NADH + H+ (R05286, EC 1.2.1.3). Catalysed by aldehyde dehydrogenase (NAD+): CcaverHIS019_0202890, CcaverHIS019_0209530, HFD1, CcaverHIS019_0403610, CcaverHIS019_0404640, CcaverHIS019_0700600.
  Chloroacetic acid <=> Glycolate. Chloroacetic acid + H2O <=> Glycolate + Hydrochloric acid (R05287, EC 3.8.1.2). Catalysed by 2-haloacid dehalogenase: CcaverHIS019_0113240 (CcaHIS019_0113240).
  cis-2-Chloro-4-carboxymethylenebut-2-en-1,4-olide <=> 2-Chloromaleylacetate. cis-2-Chloro-4-carboxymethylenebut-2-en-1,4-olide + H2O <=> 2-Chloromaleylacetate (R05511, EC 3.1.1.45). Catalysed by carboxymethylenebutenolidase: YDL086W, CcaverHIS019_0204640.
  1-Phosphatidyl-1D-myo-inositol 3,5-bisphosphate <=> 1-Phosphatidyl-1D-myo-inositol 3-phosphate. ATP + 1-Phosphatidyl-1D-myo-inositol 3-phosphate <=> ADP + 1-Phosphatidyl-1D-myo-inositol 3,5-bisphosphate (R05802, EC 2.7.1.150). Catalysed by 1-phosphatidylinositol-3-phosphate 5-kinase: MDM12 (CcaHIS019_0309020).
  L-Allothreonine <=> Glycine. L-Allothreonine <=> Glycine + Acetaldehyde (R06171, EC 4.1.2.48). Catalysed by threonine aldolase: CcaverHIS019_0400960, CcaverHIS019_0410170, CcaverHIS019_0503790.
  D-Arabitol <=> D-Ribulose. D-Arabitol + NAD+ <=> D-Ribulose + NADH + H+ (R07134, EC 1.1.1.250). Catalysed by D-arabinitol 2-dehydrogenase: CcaverHIS019_0704110 (CcaHIS019_0704110).
  D-Arabitol <=> D-Xylulose. D-Arabitol + NADP+ <=> D-Xylulose + NADPH + H+ (R07143, EC 1.1.1.287). Catalysed by D-arabinitol dehydrogenase (NADP+): CcaverHIS019_0507490 (CcaHIS019_0507490).
  D-Arabitol <=> D-Ribulose. D-Arabitol + NADP+ <=> D-Ribulose + NADPH + H+ (R07144, EC 1.1.1.287). Catalysed by D-arabinitol dehydrogenase (NADP+): CcaverHIS019_0507490.
  1-(1-Alkenyl)-sn-glycero-3-phosphoethanolamine <=> O-1-Alk-1-enyl-2-acyl-sn-glycero-3-phosphoethanolamine. O-1-Alk-1-enyl-2-acyl-sn-glycero-3-phosphoethanolamine + H2O <=> 1-(1-Alkenyl)-sn-glycero-3-phosphoethanolamine + Carboxylate (R07379, EC 3.1.1.4). Catalysed by secretory phospholipase A2: CcaverHIS019_0600240.
  (R)-Lipoate <=> Lipoyl-AMP. ATP + (R)-Lipoate <=> Diphosphate + Lipoyl-AMP (R07770, EC 6.3.1.20). Catalysed by lipoate---protein ligase: CcaverHIS019_0508070.
  4-Fluoromuconolactone <=> 2-Maleylacetate. 4-Fluoromuconolactone + H2O <=> 2-Maleylacetate + Hydrofluoric acid (R08121, EC 3.1.1.45). Catalysed by carboxymethylenebutenolidase: YDL086W, CcaverHIS019_0204640.
  Phosphatidylinositol-3,4,5-trisphosphate <=> 1-Phosphatidyl-1D-myo-inositol 3,4-bisphosphate. Phosphatidylinositol-3,4,5-trisphosphate + H2O <=> 1-Phosphatidyl-1D-myo-inositol 3,4-bisphosphate + Orthophosphate (R09827, EC 3.1.3.36). Catalysed by synaptojanin: syj1.
  Leukotriene C4 <=> Leukotriene D4. Leukotriene C4 + H2O <=> Leukotriene D4 + L-Glutamate (R09875, EC 3.4.19.14). Catalysed by gamma-glutamyltranspeptidase / glutathione hydrolase / leukotriene-C4 hydrolase: CcaverHIS019_0303270.
  1D-chiro-Inositol <=> 1-Keto-D-chiro-inositol. 1D-chiro-Inositol + NAD+ <=> 1-Keto-D-chiro-inositol + NADH + H+ (R09951, EC 1.1.1.369). Catalysed by myo-inositol 2-dehydrogenase / D-chiro-inositol 1-dehydrogenase: CcaverHIS019_0211960, CcaverHIS019_0305370.
  Linamarin <=> Acetone cyanohydrin. Linamarin + H2O <=> Acetone cyanohydrin + beta-D-Glucose (R10040, EC 3.2.1.21). Catalysed by beta-glucosidase: CcaverHIS019_0210810, CcaverHIS019_0608730; beta-glucosidase: CcaverHIS019_0103260, CcaverHIS019_0200710.
  2-Aminoethylphosphonate <=> (2-Amino-1-hydroxyethyl)phosphonate. 2-Aminoethylphosphonate + 2-Oxoglutarate + Oxygen <=> (2-Amino-1-hydroxyethyl)phosphonate + Succinate + CO2 (R10724, EC 1.14.11.46). Catalysed by 2-aminoethylphosphonate dioxygenase: CcaverHIS019_0503930 (CcaHIS019_0503930).
  L-Rhamnose <=> L-Rhamnono-1,4-lactone. L-Rhamnose + NADP+ <=> L-Rhamnono-1,4-lactone + NADPH + H+ (R10788, EC 1.1.1.377, 1.1.1.378). Catalysed by L-rhamnose 1-dehydrogenase: DHG2.
  Very-long-chain (3R)-3-hydroxyacyl-CoA <=> Very-long-chain 3-oxoacyl-CoA. Very-long-chain (3R)-3-hydroxyacyl-CoA + NADP+ <=> Very-long-chain 3-oxoacyl-CoA + NADPH + H+ (R10826, EC 1.1.1.330). Catalysed by 17beta-estradiol 17-dehydrogenase / very-long-chain 3-oxoacyl-CoA reductase: CcaverHIS019_0104310.
  Very-long-chain (3R)-3-hydroxyacyl-CoA <=> Very-long-chain trans-2,3-dehydroacyl-CoA. Very-long-chain (3R)-3-hydroxyacyl-CoA <=> Very-long-chain trans-2,3-dehydroacyl-CoA + H2O (R10827, EC 4.2.1.134). Catalysed by very-long-chain (3R)-3-hydroxyacyl-CoA dehydratase: CcaverHIS019_0109060 (CcaHIS019_0109060).
  L-Allothreonine <=> L-2-Amino-3-oxobutanoic acid. L-Allothreonine + NADP+ <=> L-2-Amino-3-oxobutanoic acid + NADPH + H+ (R10851, EC 1.1.1.381). Catalysed by 3-hydroxy acid dehydrogenase / malonic semialdehyde reductase: CcaverHIS019_0501660, CcaverHIS019_0702030.
  1-Phosphatidyl-1D-myo-inositol 3,5-bisphosphate <=> 1-Phosphatidyl-1D-myo-inositol 5-phosphate. 1-Phosphatidyl-1D-myo-inositol 3,5-bisphosphate + H2O <=> 1-Phosphatidyl-1D-myo-inositol 5-phosphate + Orthophosphate (R10928, EC 3.1.3.95). Catalysed by myotubularin-related protein 6/7/8: YMR1 (CcaHIS019_0210780).
  (S)-2-Aminobutanoate <=> 2-Oxobutanoate. (S)-2-Aminobutanoate + 2-Oxoglutarate <=> 2-Oxobutanoate + L-Glutamate (R10991, EC 2.6.1.42). Catalysed by branched-chain amino acid aminotransferase: BAT2.
  (S)-2-Aminobutanoate <=> gamma-L-Glutamyl-L-2-aminobutyrate. ATP + L-Glutamate + (S)-2-Aminobutanoate <=> ADP + Orthophosphate + gamma-L-Glutamyl-L-2-aminobutyrate (R10993, EC 6.3.2.2). Catalysed by glutamate---cysteine ligase catalytic subunit: GSH1.
  gamma-L-Glutamyl-L-2-aminobutyrate <=> Ophthalmate. ATP + gamma-L-Glutamyl-L-2-aminobutyrate + Glycine <=> ADP + Orthophosphate + Ophthalmate (R10994, EC 6.3.2.3). Catalysed by glutathione synthase: GSH2.
  L-Rhamnose <=> L-Rhamnono-1,4-lactone. L-Rhamnose + NAD+ <=> L-Rhamnono-1,4-lactone + NADH + H+ (R10995, EC 1.1.1.378). Catalysed by L-rhamnose 1-dehydrogenase: DHG2.
  (R)-Lipoate <=> Enzyme N6-(lipoyl)lysine. ATP + (R)-Lipoate + [Lipoyl-carrier protein]-L-lysine <=> Protein N6-(lipoyl)lysine + AMP + Diphosphate (R11143, EC 6.3.1.20). Catalysed by lipoate---protein ligase: CcaverHIS019_0508070.
  Isomaltose <=> D-Glucose. Isomaltose + H2O <=> alpha-D-Glucose + D-Glucose (R01718, EC 3.2.1.10). Catalysed by oligo-1,6-glucosidase: cnxH.
  1-Phosphatidyl-1D-myo-inositol 3,5-bisphosphate <=> 1-Phosphatidyl-1D-myo-inositol 3-phosphate. 1-Phosphatidyl-1D-myo-inositol 3,5-bisphosphate + H2O <=> 1-Phosphatidyl-1D-myo-inositol 3-phosphate + Orthophosphate (R12124, EC 3.1.3.-). Catalysed by phosphatidylinositol 3,5-bisphosphate 5-phosphatase: FIG4 (CcaHIS019_0311000).
  (R)-Lipoate <=> Lipoylprotein. ATP + (R)-Lipoate + Glycine cleavage system H <=> Lipoylprotein + AMP + Diphosphate (R12433, EC 6.3.1.20). Catalysed by lipoate---protein ligase: CcaverHIS019_0508070.
  Dihydrolipoate <=> Dihydrolipoyl-AMP. ATP + Dihydrolipoate <=> Dihydrolipoyl-AMP + Diphosphate (R12434). Catalysed by lipoate---protein ligase: CcaverHIS019_0508070.
  C22966 <=> C22967. C22966 + H2O <=> C22967 + Unsaturated fatty acid (R13395, EC 3.1.1.-). Catalysed by post-GPI attachment to proteins factor 3: CcaverHIS019_0302690.
  Daidzin <=> Daidzein. Daidzin + H2O <=> Daidzein + beta-D-Glucose (R13051, EC 3.2.1.21). Catalysed by beta-glucosidase: CcaverHIS019_0103260, CcaverHIS019_0200710.

## Other genes on the map
  RIP1 (CcaHIS019_0311630): uncharacterized protein [K00411; EC 7.1.1.8]
  CYT1 (CcaHIS019_0503420): uncharacterized protein [K00413]
  QCR2 (CcaHIS019_0509470): uncharacterized protein [K00415]
  QCR6 (CcaHIS019_0405410): uncharacterized protein [K00416]
  QCR7 (CcaHIS019_0506120): uncharacterized protein [K00417]
  QCR8 (CcaHIS019_0306050): uncharacterized protein [K00418]
  CcaverHIS019_0209900 (CcaHIS019_0209900): uncharacterized protein [K00420]
  OLE1 (CcaHIS019_0508520): uncharacterized protein [K00507; EC 1.14.19.1]
  PMA1 (CcaHIS019_0101730): uncharacterized protein [K01535; EC 7.1.2.1]
  TIM11 (CcaHIS019_0111720): uncharacterized protein [K01549]
  ATP4 (CcaHIS019_0102660): uncharacterized protein [K02127]
  ATP1 (CcaHIS019_0506220): uncharacterized protein [K02132]
  ATP2 (CcaHIS019_0506100): uncharacterized protein [K02133; EC 7.1.2.2]
  ATP16 (CcaHIS019_0507230): uncharacterized protein [K02134]
  ATP3 (CcaHIS019_0109080): uncharacterized protein [K02136]
  ATP5 (CcaHIS019_0308800): uncharacterized protein [K02137]
  ATP7 (CcaHIS019_0208240): uncharacterized protein [K02138]
  ATP17 (CcaHIS019_0703720): uncharacterized protein [K02139]
  CcaverHIS019_0703430 (CcaHIS019_0703430): uncharacterized protein [K02140]
  CcaverHIS019_0205970 (CcaHIS019_0205970): uncharacterized protein [K02141]
  CcaverHIS019_0401060 (CcaHIS019_0401060): uncharacterized protein [K02143]
  VMA13 (CcaHIS019_0410020): uncharacterized protein [K02144]
  VMA1 (CcaHIS019_0100450): uncharacterized protein [K02145; EC 7.1.2.2]
  VMA6 (CcaHIS019_0604720): uncharacterized protein [K02146]
  VMA2 (CcaHIS019_0408580): uncharacterized protein [K02147]
  VMA5 (CcaHIS019_0504660): uncharacterized protein [K02148]
  VMA8 (CcaHIS019_0104290): uncharacterized protein [K02149]
  VMA4 (CcaHIS019_0303730): uncharacterized protein [K02150]
  VMA7 (CcaHIS019_0201400): uncharacterized protein [K02151]
  VMA9 (CcaHIS019_0602360): uncharacterized protein [K02153]
  VPH1 (CcaHIS019_0605950): uncharacterized protein [K02154]
  CcaverHIS019_0205420 (CcaHIS019_0205420): uncharacterized protein [K02155]
  VMA11 (CcaHIS019_0701210): uncharacterized protein [K02155]
  COX11 (CcaHIS019_0601240): uncharacterized protein [K02258]
  CcaverHIS019_0107140 (CcaHIS019_0107140): uncharacterized protein [K02260]
  cox5 (CcaHIS019_0205390): uncharacterized protein [K02263]
  COX6 (CcaHIS019_0501780): uncharacterized protein [K02264]
  COX4 (CcaHIS019_0701380): uncharacterized protein [K02265]
  COX6A (CcaHIS019_0704390): uncharacterized protein [K02266]
  COX12 (CcaHIS019_0506710): uncharacterized protein [K02267]
  CcaverHIS019_0210770 (CcaHIS019_0210770): uncharacterized protein [K02272]
  CcaverHIS019_0500650 (CcaHIS019_0500650): uncharacterized protein [K02272]
  NAG1 (CcaHIS019_0506460): uncharacterized protein [K02564; EC 3.5.99.6]
  CcaverHIS019_0103040 (CcaHIS019_0103040): uncharacterized protein [K03372; EC 2.3.1.-]
  vma16 (CcaHIS019_0304060): uncharacterized protein [K03661]
  CcaverHIS019_0508510 (CcaHIS019_0508510): uncharacterized protein [K03885; EC 1.6.5.9]
  NDE1 (CcaHIS019_0510400): uncharacterized protein [K03885; EC 1.6.5.9]
  NdufS4 (CcaHIS019_0305010): uncharacterized protein [K03937]
  CcaverHIS019_0308610 (CcaHIS019_0308610): uncharacterized protein [K03938]
  CcaverHIS019_0409520 (CcaHIS019_0409520): uncharacterized protein [K03939]
  CcaverHIS019_0301850 (CcaHIS019_0301850): uncharacterized protein [K03946]
  CcaverHIS019_0300410 (CcaHIS019_0300410): uncharacterized protein [K03948]
  CcaverHIS019_0209190 (CcaHIS019_0209190): uncharacterized protein [K03949]
  NdufA6 (CcaHIS019_0400360): uncharacterized protein [K03950]
  NdufA8 (CcaHIS019_0106970): uncharacterized protein [K03952]
  EFM5 (CcaHIS019_0302220): uncharacterized protein [K03953]
  ACP2 (CcaHIS019_0604510): uncharacterized protein [K03955]
  CcaverHIS019_0505730 (CcaHIS019_0505730): uncharacterized protein [K03963]
  CcaverHIS019_0701040 (CcaHIS019_0701040): uncharacterized protein [K03964]
  CcaverHIS019_0405980 (CcaHIS019_0405980): uncharacterized protein [K03965]
  GAA1 (CcaHIS019_0601790): uncharacterized protein [K05289]
  GPI8 (CcaHIS019_0405570): uncharacterized protein [K05290]
  GPI17 (CcaHIS019_0409740): uncharacterized protein [K05291]
  GPI16 (CcaHIS019_0505950): uncharacterized protein [K05292]
  CcaverHIS019_0509630 (CcaHIS019_0509630): uncharacterized protein [K05293]
  CcaverHIS019_0309390 (CcaHIS019_0309390): uncharacterized protein [K05535; EC 2.4.1.-]
  CcaverHIS019_0502320 (CcaHIS019_0502320): uncharacterized protein [K05535; EC 2.4.1.-]
  CcaverHIS019_0705950 (CcaHIS019_0705950): uncharacterized protein [K05535; EC 2.4.1.-]
  CYC1 (CcaHIS019_0205790): uncharacterized protein [K08738]
  CcaverHIS019_0112250 (CcaHIS019_0112250): uncharacterized protein [K10256; EC 1.14.19.6, 1.14.19.22]
  CcaverHIS019_0508550 (CcaHIS019_0508550): uncharacterized protein [K10256; EC 1.14.19.6, 1.14.19.22]
  CcaverHIS019_0504330 (CcaHIS019_0504330): uncharacterized protein [K11352]
  CcaverHIS019_0305290 (CcaHIS019_0305290): uncharacterized protein [K11353]
  FBP26 (CcaHIS019_0201630): uncharacterized protein [K19029; EC 2.7.1.105, 3.1.3.46]
  CcaverHIS019_0302280 (CcaHIS019_0302280): uncharacterized protein [K19030; EC 2.7.1.105, 3.1.3.46]
  CcaverHIS019_0607310 (CcaHIS019_0607310): uncharacterized protein [K19200]
  GUP1 (CcaHIS019_0501300): uncharacterized protein [K25162]

## Modules complete in this genome
  Valine/isoleucine biosynthesis, pyruvate => valine / 2-oxobutanoate => isoleucine (M00019)
  Shikimate pathway, phosphoenolpyruvate + erythrose-4P => chorismate (M00022)
  Tryptophan biosynthesis, chorismate => tryptophan (M00023)
  Tyrosine biosynthesis, chorismate => HPP => tyrosine (M00025)
  GABA (gamma-Aminobutyrate) shunt (M00027)
  C10-C20 isoprenoid biosynthesis, non-plant eukaryotes (M00367)
  Histidine biosynthesis, PRPP => histidine (M00026)
  Ornithine biosynthesis, glutamate => ornithine (M00028)
  Lysine biosynthesis, AAA pathway, 2-oxoglutarate => 2-aminoadipate => lysine (M00030)
  Ubiquinone biosynthesis, eukaryotes, 4-hydroxybenzoate + polyprenyl-PP => ubiquinone (M00128)
  Adenine ribonucleotide biosynthesis, IMP => ADP,ATP (M00049)
  Guanine ribonucleotide biosynthesis, IMP => GDP,GTP (M00050)
  De novo pyrimidine biosynthesis, glutamine (+ PRPP) => UMP (M00051)
  Pyrimidine ribonucleotide biosynthesis, UMP => UDP/UTP,CDP/CTP (M00052)
  Polyamine biosynthesis, arginine => ornithine => putrescine (M00134)
  Formaldehyde assimilation, xylulose monophosphate pathway (M00344)
  Deoxyribonucleotide biosynthesis, ADP/GDP/CDP/UDP => dATP/dGTP/dCTP/dUTP (M00053)
  Leucine degradation, leucine => acetoacetate + acetyl-CoA (M00036)
  beta-Oxidation, acyl-CoA synthesis (M00086)
  C1-unit interconversion, eukaryotes (M00141)
  Cysteine biosynthesis, homocysteine + serine => cysteine (M00338)
  NADH dehydrogenase (ubiquinone) Fe-S protein/flavoprotein complex, mitochondria (M00143)
  Succinate dehydrogenase (ubiquinone) (M00148)
  Citrate cycle, first carbon oxidation, oxaloacetate => 2-oxoglutarate (M00010)
  Citrate cycle, second carbon oxidation, 2-oxoglutarate => oxaloacetate (M00011)
  Glyoxylate cycle (M00012)
  Glycolysis, core module involving three-carbon compounds (M00002)
  Gluconeogenesis, oxaloacetate => fructose-6P (M00003)
  Pentose phosphate pathway (Pentose phosphate cycle) (M00004)
  PRPP biosynthesis, ribose-5P => PRPP (M00005)
  Lysine biosynthesis, 2-oxoglutarate => 2-oxoadipate (M00433)
  Pentose phosphate pathway, oxidative phase, glucose-6P => ribulose-5P (M00006)
  Glycolysis (Embden-Meyerhof pathway), glucose => pyruvate (M00001)
  Pentose phosphate pathway, non-oxidative phase, fructose-6P => ribose-5P (M00007)
  Citrate cycle (TCA cycle, Krebs cycle) (M00009)
  Ergocalciferol biosynthesis, FPP => ergosterol/ergocalciferol (M00102)
  Malonate semialdehyde pathway, propanoyl-CoA => acetyl-CoA (M00013)
  Proline biosynthesis, glutamate => proline (M00015)
  Threonine biosynthesis, aspartate => homoserine => threonine (M00018)
  Biotin biosynthesis, pimeloyl-ACP/CoA => biotin (M00123)
  Acylglycerol degradation (M00098)
  Sphingosine biosynthesis (M00099)
  Sphingosine degradation (M00100)
  Assimilatory sulfate reduction, sulfate => H2S (M00176)
  UDP-Glc biosynthesis, Glc => UDP-Glc (M00549)
  Glycine cleavage system (M00621)
  N-glycosylation by oligosaccharyltransferase (M00072)
  Isoleucine biosynthesis, threonine => 2-oxobutanoate => isoleucine (M00570)
  Leucine biosynthesis, 2-oxoisovalerate => 2-oxoisocaproate (M00432)
  Fatty acid biosynthesis, initiation (M00082)
  Fatty acid biosynthesis, elongation (M00083)
  Pyruvate oxidation, pyruvate => acetyl-CoA (M00307)
  beta-Oxidation (M00087)
  Phosphatidylcholine (PC) biosynthesis, PE => PC (M00091)
  Phosphatidylethanolamine (PE) biosynthesis, PA => PS => PE (M00093)
  Ceramide biosynthesis (M00094)
  Heme biosynthesis, animals and fungi, glycine => heme (M00868)
  Arginine biosynthesis, ornithine => arginine (M00844)
  Glycogen degradation, glycogen => glucose-6P (M00855)
  Glycogen biosynthesis, glucose-1P => glycogen/starch (M00854)
  Lipoic acid biosynthesis, eukaryotes, octanoyl-ACP => dihydrolipoyl-H (M00882)
  UDP-GlcNAc biosynthesis, eukaryotes, Fru-6P => UDP-GlcNAc (M00892)
  Pyrimidine deoxyribonucleotide biosynthesis, UDP => dTTP (M00938)
  Proline degradation, proline => glutamate (M00970)
  Proline metabolism (M00972)
  Pyridoxal phosphate biosynthesis, R5P + glyceraldehyde-3P + glutamine => pyridoxal-P (M00916)
  GDP-Man biosynthesis, Man => GDP-Man (M01015)
  GDP-Man biosynthesis, Fru-6P => GDP-Man (M01000)
